One subsystem of blankName (QuantitativeBiology/ai-hackathon-humangem), a genome-scale metabolic model of Homo sapiens: 38 reactions and 31 genes.

1. UDP-glucose:NAD+ 6-oxidoreductase, EC 1.1.1.22
   H2O + 2 NAD+ + UDP-glucose -> 3 H+ + 2 NADH + UDP-glucuronate  (cytosol)
   Genes: UGDH
   Evidence: PMID 9737970, 9850599
   Rhea 23596; KEGG R00286; MetaNetX MNXR105063

2. alpha,alpha-trehalose glucohydrolase, EC 3.2.1.28
   H2O + trehalose -> 2 glucose  (extracellular)
   Genes: TREH or PGGHG
   Evidence: PMID 5125320, 8222277, 8773341, 9427547
   Rhea 32675; KEGG R00010; MetaNetX MNXR95163

3. MAR09727, EC 2.4.1.11
   UDP-glucose -> H+ + UDP + glycogen  (cytosol)
   Genes: GYS1 or GYS2 or PPP1R3C or PPP1R3B

4. MAR08568, EC 3.2.1.1
   H2O + maltodecaose -> fructose + maltononaose  (cytosol)
   Genes: LYZL1 or AMY1B or AMY1C or AMY1A or AMY2B or AMY2A
   MetaNetX MNXR103496

5. MAR08570, EC 3.2.1.1
   2 H2O + maltononaose -> 2 fructose + maltoheptaose  (cytosol)
   Genes: LYZL1 or AMY1B or AMY1C or AMY1A or AMY2B or AMY2A
   MetaNetX MNXR158862

6. MAR08572, EC 3.2.1.1
   H2O + maltoheptaose -> fructose + maltohexaose  (cytosol)
   Genes: LYZL1 or AMY1B or AMY1C or AMY1A or AMY2B or AMY2A
   MetaNetX MNXR103495

7. MAR08574, EC 3.2.1.1
   H2O + maltohexaose -> fructose + maltopentaose  (cytosol)
   Genes: LYZL1 or AMY1B or AMY1C or AMY1A or AMY2B or AMY2A
   MetaNetX MNXR103491

8. MAR08576, EC 3.2.1.1
   H2O + maltopentaose -> fructose + maltotetraose  (cytosol)
   Genes: LYZL1 or AMY1B or AMY1C or AMY1A or AMY2B or AMY2A
   MetaNetX MNXR103488

9. MAR08578, EC 3.2.1.1
   H2O + maltotetraose -> fructose + maltotriose  (cytosol)
   Genes: LYZL1 or AMY1B or AMY1C or AMY1A or AMY2B or AMY2A
   MetaNetX MNXR103479

10. MAR08591, EC 3.2.1.20
   H2O + maltotriose -> glucose + maltose  (cytosol)
   Genes: GANC or MGAM
   MetaNetX MNXR101619

11. MAR08582, EC 3.2.1.1
   H2O + maltose -> 2 fructose  (cytosol)
   Genes: LYZL1 or AMY1B or AMY1C or AMY1A or AMY2B or AMY2A

12. maltose glucohydrolase, EC 3.2.1.20
   H2O + maltose -> 2 glucose  (cytosol)
   Genes: GANC or MGAM
   Rhea 68796; KEGG R00028; MetaNetX MNXR101350

13. MAR08580, EC 3.2.1.1
   H2O + maltotriose -> fructose + maltose  (cytosol)
   Genes: LYZL1 or AMY1B or AMY1C or AMY1A or AMY2B or AMY2A

14. MAR08569, EC 3.2.1.1
   H2O + maltodecaose -> glucose + maltononaose  (extracellular)
   Genes: LYZL1 or AMY1B or AMY1C or AMY1A or AMY2B or AMY2A
   MetaNetX MNXR103497

15. MAR08571, EC 3.2.1.1
   2 H2O + maltononaose -> 2 glucose + maltoheptaose  (extracellular)
   Genes: LYZL1 or AMY1B or AMY1C or AMY1A or AMY2B or AMY2A
   MetaNetX MNXR158863

16. MAR08573, EC 3.2.1.1
   H2O + maltoheptaose -> glucose + maltohexaose  (extracellular)
   Genes: LYZL1 or AMY1B or AMY1C or AMY1A or AMY2B or AMY2A
   MetaNetX MNXR145626

17. MAR08575, EC 3.2.1.1
   H2O + maltohexaose -> glucose + maltopentaose  (extracellular)
   Genes: LYZL1 or AMY1B or AMY1C or AMY1A or AMY2B or AMY2A
   MetaNetX MNXR101622

18. MAR08577, EC 3.2.1.1
   H2O + maltopentaose -> glucose + maltotetraose  (extracellular)
   Genes: LYZL1 or AMY1B or AMY1C or AMY1A or AMY2B or AMY2A
   MetaNetX MNXR101621

19. MAR08579, EC 3.2.1.1
   H2O + maltotetraose -> glucose + maltotriose  (extracellular)
   Genes: LYZL1 or AMY1B or AMY1C or AMY1A or AMY2B or AMY2A
   MetaNetX MNXR101620

20. MAR08581, EC 3.2.1.1
   H2O + maltotriose -> glucose + maltose  (extracellular)
   Genes: LYZL1 or AMY1B or AMY1C or AMY1A or AMY2B or AMY2A

21. maltose glucohydrolase, EC 3.2.1.20
   H2O + maltose -> 2 glucose  (extracellular)
   Genes: CAPN3 or GAA or GANC or MGAM
   Evidence: PMID 1885588, 2141837, 3128290, 6362728, 7358666
   Rhea 68796; KEGG R00028; MetaNetX MNXR101350

22. MAR08592, EC 3.2.1.20
   H2O + maltotriose -> glucose + maltose  (lysosome)
   Genes: GAA
   MetaNetX MNXR101619

23. maltose glucohydrolase, EC 3.2.1.20
   H2O + maltose -> 2 glucose  (lysosome)
   Genes: GAA
   Rhea 68796; KEGG R00028; MetaNetX MNXR101350

24. 1,4-alpha-D-Glucan glucohydrolase, EC 3.2.1.3
   8 H2O + starch structure 1 -> 8 glucose + starch structure 2  (extracellular)
   Genes: MGAM
   KEGG R01790; MetaNetX MNXR107171, MNXR95832

25. MAR08584, EC 3.2.1.10
   H2O + starch structure 2 -> glucose + maltose  (extracellular)
   Genes: SI
   MetaNetX MNXR102084

26. Alpha-Amylase, Extracellular (Glygn2 -> Glygn4), EC 3.2.1.1
   8 H2O + glycogenin G4G7 -> 8 glucose + Glycogen, Structure 4 (Glycogenin-1,6-{2[1,4-Glc], [1,4-Glc]})  (extracellular)
   Genes: (SLC7A9 and SLC3A1) or SLC3A2 or AMY1B or AMY1C or AMY1A or AMY2B or AMY2A
   MetaNetX MNXR95833

27. Oligo-1, 6-Glucosidase (Glygn4 -> Glygn5), Extracellular, EC 3.2.1.10
   H2O + Glycogen, Structure 4 (Glycogenin-1,6-{2[1,4-Glc], [1,4-Glc]}) -> glucose + Glycogen, Structure 5 (Glycogenin-2[1,4-Glc])  (extracellular)
   Genes: SI
   MetaNetX MNXR102083

28. Alpha, Alpha-Trehalase, EC 3.2.1.28
   H2O + trehalose -> 2 glucose  (cytosol)
   Genes: TREH or PGGHG
   MetaNetX MNXR95163

29. UDPglucose Pyrophosphohydrolase, EC 3.6.1.45
   H2O + UDP-glucose -> 2 H+ + UMP + glucose-1-phosphate  (extracellular)
   Genes: ENPP3 or ENPP1
   Evidence: PMID 11579996, 11946484, 12429023, 12846830, 1315502, 2822037, 2848456, 3001038, 4403504, 7532398, 7860751, 8001561
   MetaNetX MNXR105070

30. UDP-alpha-D-glucose:glycogenin alpha-D-glucosyltransferase, EC 2.4.1.186
   glycogenin + 8 UDP-glucose -> glycogenin G8 + 8 H+ + 8 UDP  (cytosol)
   Genes: GYG2 or GYG1
   Evidence: PMID 12133002, 4475632, 5810070
   Rhea 23360; KEGG R03681

31. MAR05396, EC 2.4.1.11
   glycogenin G8 + 3 UDP-glucose -> glycogenin G11 + 3 H+ + 3 UDP  (cytosol)
   Genes: GYG2 or GYS1 or GYS2 or GYG1
   Evidence: PMID 12133002, 4475632, 5810070
   MetaNetX MNXR100244

32. MAR05397, EC 2.4.1.18
   glycogenin G11 -> glycogenin G4G7  (cytosol)
   Genes: GBE1
   Evidence: PMID 12133002, 4475632, 5810070
   MetaNetX MNXR100154

33. MAR05398, EC 2.4.1.1
   glycogenin G4G7 + 3 Pi -> 3 glucose-1-phosphate + glycogenin G4G4  (cytosol)
   Genes: PYGM or PYGL or PYGB
   Evidence: PMID 12133002, 4475632, 5810070
   MetaNetX MNXR100265

34. 3-phospho-D-glyceroyl-phosphate:alpha-D-glucose-1-phosphate 6-phosphotransferase, EC 2.7.1.106
   1,3-bisphospho-D-glycerate + glucose-1-phosphate -> 3-phospho-D-glycerate + glucose-1,6-bisphosphate  (cytosol)
   Genes: PGM2L1
   Rhea 16770, 16769; KEGG R01660; MetaNetX MNXR107111

35. MAR05399, EC 2.4.1.25
   glycogenin G4G4 -> glycogenin G7G1  (cytosol)
   Genes: AGL
   Evidence: PMID 12133002, 4475632, 5810070
   MetaNetX MNXR105467

36. MAR05400, EC 3.2.1.33
   glycogenin G7G1 + H2O -> glucose + glycogenin G7  (cytosol)
   Genes: AGL
   Evidence: PMID 12133002, 4475632, 5810070
   MetaNetX MNXR105468

37. MAR05401, EC 2.4.1.1
   glycogenin G7 + 7 Pi -> 7 glucose-1-phosphate + glycogenin  (cytosol)
   Genes: PYGM or PYGL or PYGB
   Evidence: PMID 12133002, 4475632, 5810070

38. Glycogen Debranching Enzyme, EC 3.2.1.33
   glycogenin G4G4 + H2O -> glucose + glycogenin G7  (cytosol)
   Genes: AGL
   Evidence: PMID 1374391
   MetaNetX MNXR100242

Genes: CAPN3, GAA, GANC, MGAM, UGDH, TREH, PGGHG, GYG2, GYG1, GYS1, GYS2, PPP1R3C, PPP1R3B, GBE1, PYGM, PYGL, PYGB, AGL, LYZL1, AMY1B, AMY1C, AMY1A, AMY2B, AMY2A, SI, PGM2L1, SLC7A9, SLC3A1, SLC3A2, ENPP3, ENPP1

Subsystem: Starch and sucrose metabolism